Pathway: Phenylalanine, tyrosine and tryptophan biosynthesis - Brachyspira pilosicoli B2904
KEGG pathway bpj00400
Organism: Brachyspira pilosicoli B2904 (Prokaryotes > Bacteria > Spirochaetota > Brachyspira)
The steps and any description are KEGG's general ones. This genome's genes are matched to them by orthology.
Class: Metabolism > Amino acid metabolism

## Shikimate pathway, phosphoenolpyruvate + erythrose-4P => chorismate (module M00022, partly present)
1) Phosphoenolpyruvate + D-Erythrose 4-phosphate => 2-Dehydro-3-deoxy-D-arabino-heptonate 7-phosphate. Phosphoenolpyruvate + D-Erythrose 4-phosphate + H2O <=> 2-Dehydro-3-deoxy-D-arabino-heptonate 7-phosphate + Orthophosphate (R01826, EC 2.5.1.54). Catalysed by 3-deoxy-7-phosphoheptulonate synthase: B2904_orf2410, aroF (B2904_orf544).
2) 2-Dehydro-3-deoxy-D-arabino-heptonate 7-phosphate => 3-Dehydroquinate. 2-Dehydro-3-deoxy-D-arabino-heptonate 7-phosphate <=> 3-Dehydroquinate + Orthophosphate (R03083, EC 4.2.3.4). Catalysed by 3-dehydroquinate synthase: B2904_orf2355.
3) 3-Dehydroquinate <=> 3-Dehydroshikimate. 3-Dehydroquinate <=> 3-Dehydroshikimate + H2O (R03084, EC 4.2.1.10). Catalysed by 3-dehydroquinate dehydratase I: B2904_orf2611.
4) 3-Dehydroshikimate <=> Shikimate. Reaction R02413. No gene is listed for this step.
5) Shikimate => Shikimate 3-phosphate. ATP + Shikimate <=> ADP + Shikimate 3-phosphate (R02412, EC 2.7.1.71). Catalysed by shikimate kinase: B2904_orf273.
6) Shikimate 3-phosphate <=> 5-O-(1-Carboxyvinyl)-3-phosphoshikimate. Phosphoenolpyruvate + Shikimate 3-phosphate <=> Orthophosphate + 5-O-(1-Carboxyvinyl)-3-phosphoshikimate (R03460, EC 2.5.1.19). Catalysed by 3-phosphoshikimate 1-carboxyvinyltransferase: B2904_orf1138.
7) 5-O-(1-Carboxyvinyl)-3-phosphoshikimate => Chorismate. 5-O-(1-Carboxyvinyl)-3-phosphoshikimate <=> Chorismate + Orthophosphate (R01714, EC 4.2.3.5). Catalysed by chorismate synthase: aroC (B2904_orf590).

## Tyrosine biosynthesis, chorismate => HPP => tyrosine (module M00025, partly present)
1) Chorismate <=> Prephenate (R01715, EC 5.4.99.5). Catalysed by chorismate mutase / prephenate dehydratase: pheA (B2904_orf272).
2) Prephenate <=> 3-(4-Hydroxyphenyl)pyruvate. Prephenate + NAD+ <=> 3-(4-Hydroxyphenyl)pyruvate + CO2 + NADH + H+ (R01728, EC 1.3.1.12). Catalysed by prephenate dehydrogenase: B2904_orf1852.
3) 3-(4-Hydroxyphenyl)pyruvate <=> L-Tyrosine. L-Tyrosine + 2-Oxoglutarate <=> 3-(4-Hydroxyphenyl)pyruvate + L-Glutamate (R00734, EC 2.6.1.1). Catalysed by aspartate aminotransferase: B2904_orf1569.

## Further reactions
Indoleglycerol phosphate <=> L-Tryptophan. L-Serine + Indoleglycerol phosphate <=> L-Tryptophan + D-Glyceraldehyde 3-phosphate + H2O (R02722, EC 4.2.1.20). Catalysed by tryptophan synthase beta chain: B2904_orf1260.
Prephenate => Phenylpyruvate. Prephenate <=> Phenylpyruvate + H2O + CO2 (R01373, EC 4.2.1.51). Catalysed by chorismate mutase / prephenate dehydratase: pheA.
Phenylpyruvate <=> L-Phenylalanine. L-Phenylalanine + 2-Oxoglutarate <=> Phenylpyruvate + L-Glutamate (R00694, EC 2.6.1.1). Catalysed by aspartate aminotransferase: B2904_orf1569.
L-Arogenate => L-Phenylalanine. L-Arogenate <=> L-Phenylalanine + H2O + CO2 (R00691, EC 4.2.1.51). Catalysed by chorismate mutase / prephenate dehydratase: pheA.
Indoleglycerol phosphate <=> Indole. Indoleglycerol phosphate <=> Indole + D-Glyceraldehyde 3-phosphate (R02340, EC 4.2.1.20). Catalysed by tryptophan synthase beta chain: B2904_orf1260.
Indole => L-Tryptophan. L-Serine + Indole <=> L-Tryptophan + H2O (R00674, EC 4.2.1.20). Catalysed by tryptophan synthase beta chain: B2904_orf1260.
